Pathway: Fatty acid metabolism - Aerococcus sp. Group 1
KEGG pathway aur01212
Organism: Aerococcus sp. Group 1 (Prokaryotes > Bacteria > Bacilli > Aerococcus)
The steps and any description are KEGG's general ones. This genome's genes are matched to them by orthology.
Only part of this genome's gene assignments is listed here.
Class: Pathway map

Fatty acid biosynthesis, elongation (module M00083, complete in this genome):
(1) Acetyl-[acyl-carrier protein] + Malonyl-[acyl-carrier protein] => Acetoacetyl-[acp]. Acetyl-[acyl-carrier protein] + Malonyl-[acyl-carrier protein] <=> Acetoacetyl-[acp] + CO2 + Acyl-carrier protein (R04355, EC 2.3.1.179). Catalysed by 3-oxoacyl-[acyl-carrier-protein] synthase II: fabF (HMPREF9243_0982).
(2) Acetoacetyl-[acp] => (3R)-3-Hydroxybutanoyl-[acyl-carrier protein]. (3R)-3-Hydroxybutanoyl-[acyl-carrier protein] + NADP+ <=> Acetoacetyl-[acp] + NADPH + H+ (R04533, EC 1.1.1.100). Catalysed by 3-oxoacyl-[acyl-carrier protein] reductase: fabG (HMPREF9243_0981), fabG (HMPREF9243_1163).
(3) (3R)-3-Hydroxybutanoyl-[acyl-carrier protein] => But-2-enoyl-[acyl-carrier protein]. (3R)-3-Hydroxybutanoyl-[acyl-carrier protein] <=> But-2-enoyl-[acyl-carrier protein] + H2O (R04428, EC 4.2.1.59). Catalysed by 3-hydroxyacyl-[acyl-carrier-protein] dehydratase: fabZ (HMPREF9243_0984).
(4) But-2-enoyl-[acyl-carrier protein] => Butyryl-[acp]. Butyryl-[acp] + NAD+ <=> But-2-enoyl-[acyl-carrier protein] + NADH + H+ (R04429, EC 1.3.1.9). Catalysed by enoyl-[acyl-carrier protein] reductase II: HMPREF9243_0119, HMPREF9243_0979.
(5) Butyryl-[acp] + Malonyl-[acyl-carrier protein] => 3-Oxohexanoyl-[acp]. Butyryl-[acp] + Malonyl-[acyl-carrier protein] <=> 3-Oxohexanoyl-[acp] + CO2 + Acyl-carrier protein (R04952, EC 2.3.1.179). Catalysed by 3-oxoacyl-[acyl-carrier-protein] synthase II: fabF.
(6) 3-Oxohexanoyl-[acp] => (3R)-3-Hydroxyhexanoyl-[acyl-carrier protein]. (3R)-3-Hydroxyhexanoyl-[acyl-carrier protein] + NADP+ <=> 3-Oxohexanoyl-[acp] + NADPH + H+ (R04953, EC 1.1.1.100). Catalysed by 3-oxoacyl-[acyl-carrier protein] reductase: fabG.
(7) (3R)-3-Hydroxyhexanoyl-[acyl-carrier protein] => trans-Hex-2-enoyl-[acp]. (3R)-3-Hydroxyhexanoyl-[acyl-carrier protein] <=> trans-Hex-2-enoyl-[acp] + H2O (R04954, EC 4.2.1.59). Catalysed by 3-hydroxyacyl-[acyl-carrier-protein] dehydratase: fabZ.
(8) trans-Hex-2-enoyl-[acp] => Hexanoyl-[acp]. Hexanoyl-[acp] + NAD+ <=> trans-Hex-2-enoyl-[acp] + NADH + H+ (R04955, EC 1.3.1.9). Catalysed by enoyl-[acyl-carrier protein] reductase II: HMPREF9243_0119, HMPREF9243_0979.
(9) Hexanoyl-[acp] + Malonyl-[acyl-carrier protein] => 3-Oxooctanoyl-[acp]. Hexanoyl-[acp] + Malonyl-[acyl-carrier protein] <=> 3-Oxooctanoyl-[acp] + CO2 + Acyl-carrier protein (R04957, EC 2.3.1.179). Catalysed by 3-oxoacyl-[acyl-carrier-protein] synthase II: fabF.
(10) 3-Oxooctanoyl-[acp] => (3R)-3-Hydroxyoctanoyl-[acyl-carrier protein]. (3R)-3-Hydroxyoctanoyl-[acyl-carrier protein] + NADP+ <=> 3-Oxooctanoyl-[acp] + NADPH + H+ (R04536, EC 1.1.1.100). Catalysed by 3-oxoacyl-[acyl-carrier protein] reductase: fabG.
(11) (3R)-3-Hydroxyoctanoyl-[acyl-carrier protein] => trans-Oct-2-enoyl-[acp]. (3R)-3-Hydroxyoctanoyl-[acyl-carrier protein] <=> trans-Oct-2-enoyl-[acp] + H2O (R04537, EC 4.2.1.59). Catalysed by 3-hydroxyacyl-[acyl-carrier-protein] dehydratase: fabZ.
(12) trans-Oct-2-enoyl-[acp] => Octanoyl-[acp]. Octanoyl-[acp] + NAD+ <=> trans-Oct-2-enoyl-[acp] + NADH + H+ (R04958, EC 1.3.1.9). Catalysed by enoyl-[acyl-carrier protein] reductase II: HMPREF9243_0119, HMPREF9243_0979.
(13) Octanoyl-[acp] + Malonyl-[acyl-carrier protein] => 3-Oxodecanoyl-[acp]. Octanoyl-[acp] + Malonyl-[acyl-carrier protein] <=> 3-Oxodecanoyl-[acp] + CO2 + Acyl-carrier protein (R04960, EC 2.3.1.179). Catalysed by 3-oxoacyl-[acyl-carrier-protein] synthase II: fabF.
(14) 3-Oxodecanoyl-[acp] => (3R)-3-Hydroxydecanoyl-[acyl-carrier protein]. (3R)-3-Hydroxydecanoyl-[acyl-carrier protein] + NADP+ <=> 3-Oxodecanoyl-[acp] + NADPH (R04534, EC 1.1.1.100). Catalysed by 3-oxoacyl-[acyl-carrier protein] reductase: fabG.
(15) (3R)-3-Hydroxydecanoyl-[acyl-carrier protein] => trans-Dec-2-enoyl-[acp]. (3R)-3-Hydroxydecanoyl-[acyl-carrier protein] <=> trans-Dec-2-enoyl-[acp] + H2O (R04535, EC 4.2.1.59). Catalysed by 3-hydroxyacyl-[acyl-carrier-protein] dehydratase: fabZ.
(16) trans-Dec-2-enoyl-[acp] => Decanoyl-[acp]. Decanoyl-[acp] + NAD+ <=> trans-Dec-2-enoyl-[acp] + NADH + H+ (R04961, EC 1.3.1.9). Catalysed by enoyl-[acyl-carrier protein] reductase II: HMPREF9243_0119, HMPREF9243_0979.
(17) Decanoyl-[acp] + Malonyl-[acyl-carrier protein] => 3-Oxododecanoyl-[acp]. Decanoyl-[acp] + Malonyl-[acyl-carrier protein] <=> 3-Oxododecanoyl-[acp] + CO2 + Acyl-carrier protein (R04963, EC 2.3.1.179). Catalysed by 3-oxoacyl-[acyl-carrier-protein] synthase II: fabF.
(18) 3-Oxododecanoyl-[acp] => (3R)-3-Hydroxydodecanoyl-[acyl-carrier protein]. (3R)-3-Hydroxydodecanoyl-[acyl-carrier protein] + NADP+ <=> 3-Oxododecanoyl-[acp] + NADPH + H+ (R04964, EC 1.1.1.100). Catalysed by 3-oxoacyl-[acyl-carrier protein] reductase: fabG.
(19) (3R)-3-Hydroxydodecanoyl-[acyl-carrier protein] => trans-Dodec-2-enoyl-[acp]. (3R)-3-Hydroxydodecanoyl-[acyl-carrier protein] <=> trans-Dodec-2-enoyl-[acp] + H2O (R04965, EC 4.2.1.59). Catalysed by 3-hydroxyacyl-[acyl-carrier-protein] dehydratase: fabZ.
(20) trans-Dodec-2-enoyl-[acp] => Dodecanoyl-[acyl-carrier protein]. Dodecanoyl-[acyl-carrier protein] + NAD+ <=> trans-Dodec-2-enoyl-[acp] + NADH + H+ (R04724, EC 1.3.1.9). Catalysed by enoyl-[acyl-carrier protein] reductase II: HMPREF9243_0119, HMPREF9243_0979.
(21) Dodecanoyl-[acyl-carrier protein] + Malonyl-[acyl-carrier protein] => 3-Oxotetradecanoyl-[acp]. Dodecanoyl-[acyl-carrier protein] + Malonyl-[acyl-carrier protein] <=> 3-Oxotetradecanoyl-[acp] + CO2 + Acyl-carrier protein (R04726, EC 2.3.1.179). Catalysed by 3-oxoacyl-[acyl-carrier-protein] synthase II: fabF.
(22) 3-Oxotetradecanoyl-[acp] => (3R)-3-Hydroxytetradecanoyl-[acyl-carrier protein]. (3R)-3-Hydroxytetradecanoyl-[acyl-carrier protein] + NADP+ <=> 3-Oxotetradecanoyl-[acp] + NADPH + H+ (R04566, EC 1.1.1.100). Catalysed by 3-oxoacyl-[acyl-carrier protein] reductase: fabG.
(23) (3R)-3-Hydroxytetradecanoyl-[acyl-carrier protein] => trans-Tetradec-2-enoyl-[acp]. (3R)-3-Hydroxytetradecanoyl-[acyl-carrier protein] <=> trans-Tetradec-2-enoyl-[acp] + H2O (R04568, EC 4.2.1.59). Catalysed by 3-hydroxyacyl-[acyl-carrier-protein] dehydratase: fabZ.
(24) trans-Tetradec-2-enoyl-[acp] => Tetradecanoyl-[acp]. Tetradecanoyl-[acp] + NAD+ <=> trans-Tetradec-2-enoyl-[acp] + NADH + H+ (R04966, EC 1.3.1.9). Catalysed by enoyl-[acyl-carrier protein] reductase II: HMPREF9243_0119, HMPREF9243_0979.
(25) Tetradecanoyl-[acp] + Malonyl-[acyl-carrier protein] => 3-Oxohexadecanoyl-[acp]. Tetradecanoyl-[acp] + Malonyl-[acyl-carrier protein] <=> 3-Oxohexadecanoyl-[acp] + CO2 + Acyl-carrier protein (R04968, EC 2.3.1.179). Catalysed by 3-oxoacyl-[acyl-carrier-protein] synthase II: fabF.
(26) 3-Oxohexadecanoyl-[acp] => (3R)-3-Hydroxypalmitoyl-[acyl-carrier protein]. (3R)-3-Hydroxypalmitoyl-[acyl-carrier protein] + NADP+ <=> 3-Oxohexadecanoyl-[acp] + NADPH + H+ (R04543, EC 1.1.1.100). Catalysed by 3-oxoacyl-[acyl-carrier protein] reductase: fabG.
(27) (3R)-3-Hydroxypalmitoyl-[acyl-carrier protein] => trans-Hexadec-2-enoyl-[acp]. (3R)-3-Hydroxypalmitoyl-[acyl-carrier protein] <=> trans-Hexadec-2-enoyl-[acp] + H2O (R04544, EC 4.2.1.59). Catalysed by 3-hydroxyacyl-[acyl-carrier-protein] dehydratase: fabZ.
(28) trans-Hexadec-2-enoyl-[acp] => Hexadecanoyl-[acp]. Hexadecanoyl-[acp] + NAD+ <=> trans-Hexadec-2-enoyl-[acp] + NADH + H+ (R04969, EC 1.3.1.9). Catalysed by enoyl-[acyl-carrier protein] reductase II: HMPREF9243_0119, HMPREF9243_0979.

Fatty acid biosynthesis, initiation (module M00082, complete in this genome):
(1) Acetyl-CoA => Malonyl-CoA. ATP + Acetyl-CoA + HCO3- <=> ADP + Orthophosphate + Malonyl-CoA (R00742, EC 6.4.1.2). Catalysed by acetyl-CoA carboxylase, biotin carboxylase subunit: accC (HMPREF9243_0985); acetyl-CoA carboxylase carboxyl transferase subunit alpha: accA (HMPREF9243_0987); acetyl-CoA carboxylase carboxyl transferase subunit beta: accD (HMPREF9243_0986); acetyl-CoA carboxylase biotin carboxyl carrier protein: accB (HMPREF9243_0983).
(2) Malonyl-CoA => Malonyl-[acyl-carrier protein]. Malonyl-CoA + Acyl-carrier protein <=> CoA + Malonyl-[acyl-carrier protein] (R01626, EC 2.3.1.39). Catalysed by [acyl-carrier-protein] S-malonyltransferase: fabD (HMPREF9243_0980).
(3) From the substrate of step 1: Acetyl-CoA => Acetyl-[acyl-carrier protein]. Reaction R01624.
(4) Acetyl-[acyl-carrier protein] + Malonyl-[acyl-carrier protein] => Acetoacetyl-[acp]. Reaction R04355 (fabF), as in step 1 of module M00083.
Alternative to steps 3-4: Acetyl-CoA + Malonyl-[acyl-carrier protein] => Acetoacetyl-[acp]. Acetyl-CoA + Malonyl-[acyl-carrier protein] <=> Acetoacetyl-[acp] + CoA + CO2 (R10707, EC 2.3.1.180). Catalysed by 3-oxoacyl-[acyl-carrier-protein] synthase III: HMPREF9243_0977.

Further reactions:
3-Oxohexanoyl-CoA <=> Butanoyl-CoA + Acetyl-CoA. Acetyl-CoA + Butanoyl-CoA <=> CoA + 3-Oxohexanoyl-CoA (R01177, EC 2.3.1.9). Catalysed by acetyl-CoA C-acetyltransferase: HMPREF9243_1160.
Acetoacetyl-CoA <=> Acetyl-CoA. 2 Acetyl-CoA <=> CoA + Acetoacetyl-CoA (R00238, EC 2.3.1.9). Catalysed by acetyl-CoA C-acetyltransferase: HMPREF9243_1160.
Hexadecanoyl-[acp] => 3-Oxostearoyl-[acp]. Hexadecanoyl-[acp] + Malonyl-[acyl-carrier protein] <=> 3-Oxostearoyl-[acp] + Acyl-carrier protein + CO2 (R07762, EC 2.3.1.179). Catalysed by 3-oxoacyl-[acyl-carrier-protein] synthase II: fabF.
3-Oxostearoyl-[acp] => (3R)-3-Hydroxyoctadecanoyl-[acyl-carrier protein]. 3-Oxostearoyl-[acp] + NADPH + H+ <=> (3R)-3-Hydroxyoctadecanoyl-[acyl-carrier protein] + NADP+ (R07763, EC 1.1.1.100). Catalysed by 3-oxoacyl-[acyl-carrier protein] reductase: fabG.
(3R)-3-Hydroxyoctadecanoyl-[acyl-carrier protein] => (2E)-Octadecenoyl-[acp]. (3R)-3-Hydroxyoctadecanoyl-[acyl-carrier protein] <=> (2E)-Octadecenoyl-[acp] + H2O (R07764, EC 2.3.1.-, 4.2.1.-). Catalysed by 3-hydroxyacyl-[acyl-carrier-protein] dehydratase: fabZ.
(2E)-Octadecenoyl-[acp] => Octadecanoyl-[acyl-carrier protein]. (2E)-Octadecenoyl-[acp] + NADH + H+ <=> Octadecanoyl-[acyl-carrier protein] + NAD+ (R07765, EC 1.3.1.9). Catalysed by enoyl-[acyl-carrier protein] reductase II: HMPREF9243_0119, HMPREF9243_0979.

Modules complete in this genome:
Fatty acid biosynthesis, initiation (M00082)
Fatty acid biosynthesis, elongation (M00083)
